One subsystem of Gut microbiome atlas model msp_0825, a genome-scale metabolic model of Firmicutes bacterium CAG:791 (metagenomic species pangenome msp_0825): 10 reactions.
The model file names no subsystems; reactions are grouped by the subsystem or pathway that their identifiers have in BiGG, VMH, KEGG or MetaCyc, so a group may be only a fragment of its pathway.

1. ATP:4-amino-5-hydroxymethyl-2-methylpyrimidine 5-phosphotransferase, EC 2.7.1.49
   ATP + Toxopyrimidine => ADP + 4-Amino-5-phosphomethyl-2-methylpyrimidine  (cytosol)

2. ATP:4-amino-2-methyl-5-phosphomethylpyrimidine phosphotransferase, EC 2.7.4.7
   ATP + 4-Amino-5-phosphomethyl-2-methylpyrimidine <=> ADP + 4-Amino-2-methyl-5-diphosphomethylpyrimidine  (cytosol)

3. 2-Methyl-4-amino-5-hydroxymethylpyrimidine-diphosphate:4-methyl-5-, EC 2.5.1.3
   H+ + 4-Methyl-5--2-phosphoethyl-thiazole + 4-Amino-2-methyl-5-diphosphomethylpyrimidine <=> PPi + Thiamine phosphate  (cytosol)

4. thiamin phosphatase, extracellular, EC 3.1.3.-, 3.1.3.2
   H2O + Thiamine phosphate => Phosphate + H+ + Thiamin  (cytosol)

5. ATP:thiamin pyrophosphotransferase, EC 2.7.6.2
   ATP + Thiamin => AMP + TPP  (cytosol)

6. Thiamin diphosphate phosphohydrolase, EC 3.6.1.15
   H2O + TPP => Phosphate + H+ + Thiamine phosphate  (cytosol)

7. ATP:thiamin pyrophosphotransferase, EC 2.7.4.15, 2.7.6.2
   ATP + TPP <=> ADP + Thiamin triphosphate  (cytosol)

8. ATP:4-methyl-5-(2-hydroxyethyl)-thiazole 2-phosphotransferase, EC 2.7.1.50
   ATP + 4-Methyl-5--2-hydroxyethyl-thiazole => ADP + 4-Methyl-5--2-phosphoethyl-thiazole  (cytosol)

9. 1-Deoxy-D-xylulose-5-phosphate pyruvate-lyase (carboxylating), EC 2.2.1.7
   Pyruvate + H+ + Glyceraldehyde3-phosphate => CO2 + 1-deoxy-D-xylulose5-phosphate  (cytosol)

10. L-cysteine:[ThiI] sulfurtransferase, EC 2.8.1.7
   L-Cysteine + C15811 <=> L-Alanine + C15812  (cytosol)

Subsystem: Thiamine metabolism